A KEGG organism pathway
Organism: Cotesia glomerata (Eukaryotes > Animals > Insects > Hymenoptera)
Genes are placed on KEGG's reference pathway by orthology. The organism may not use every step.
Only part of this genome's gene assignments is listed here.

Reaction sequence 1:
1) Oxaloacetate + Acetyl-CoA => Citrate. Citrate + CoA <=> Acetyl-CoA + H2O + Oxaloacetate (R00351, EC 2.3.3.1). Catalysed by citrate synthase: kdn (123261269).
2) Citrate => Isocitrate. Citrate <=> cis-Aconitate + H2O (R01325, EC 4.2.1.3). Catalysed by aconitate hydratase: 123271153. Then: Isocitrate <=> cis-Aconitate + H2O (R01900, EC 4.2.1.3). Catalysed by aconitate hydratase: 123271153. Alternatively: Citrate <=> Isocitrate (R01324, EC 4.2.1.3). Catalysed by aconitate hydratase: 123271153.
3) Isocitrate => 2-Oxoglutarate. Isocitrate + NADP+ <=> Oxalosuccinate + NADPH + H+ (R01899, EC 1.1.1.42). Catalysed by isocitrate dehydrogenase: Idh (123261974). Then: Oxalosuccinate <=> 2-Oxoglutarate + CO2 (R00268, EC 1.1.1.42). Catalysed by isocitrate dehydrogenase: Idh. Alternatively: Isocitrate + NADP+ <=> 2-Oxoglutarate + CO2 + NADPH + H+ (R00267, EC 1.1.1.42). Catalysed by isocitrate dehydrogenase: Idh.

Further reactions:
- 3-Methyl-2-oxobutanoic acid <=> L-Valine. L-Valine + 2-Oxoglutarate <=> 3-Methyl-2-oxobutanoic acid + L-Glutamate (R01214, EC 2.6.1.42). Catalysed by branched-chain amino acid aminotransferase: Bcat (123271279).
- (S)-3-Methyl-2-oxopentanoic acid <=> L-Isoleucine. L-Isoleucine + 2-Oxoglutarate <=> (S)-3-Methyl-2-oxopentanoic acid + L-Glutamate (R02199, EC 2.6.1.42). Catalysed by branched-chain amino acid aminotransferase: Bcat.
- N-Acetylornithine => L-Ornithine. N-Acetylornithine + H2O <=> Acetate + L-Ornithine (R00669, EC 3.5.1.14). Catalysed by aminoacylase: 123260466.
- 2-Oxoglutarate <=> L-Glutamate. L-Alanine + 2-Oxoglutarate <=> Pyruvate + L-Glutamate (R00258, EC 2.6.1.2). Catalysed by alanine transaminase: 123259630.
- Links 2-Oxoglutarate + L-Phenylalanine and L-Glutamate + Phenylpyruvate. L-Phenylalanine + 2-Oxoglutarate <=> Phenylpyruvate + L-Glutamate (R00694, EC 2.6.1.1). Catalysed by aspartate aminotransferase, cytoplasmic: Got1 (123265446); aspartate aminotransferase, mitochondrial: Got2 (123273127).
- Links 2-Oxoglutarate + L-Tyrosine and L-Glutamate + 3-(4-Hydroxyphenyl)pyruvate. L-Tyrosine + 2-Oxoglutarate <=> 3-(4-Hydroxyphenyl)pyruvate + L-Glutamate (R00734, EC 2.6.1.1). Catalysed by aspartate aminotransferase, cytoplasmic: Got1; aspartate aminotransferase, mitochondrial: Got2.
- 2-Oxoglutarate => Succinyl-CoA. 2-Oxoglutarate + CoA + NAD+ <=> Succinyl-CoA + CO2 + NADH + H+ (R08549, EC 1.2.1.105). Catalysed by dihydrolipoyl dehydrogenase: 123260378; 2-oxoglutarate dehydrogenase E2 component (dihydrolipoamide succinyltransferase): 123274611.
- 2-Oxoadipate => Glutaryl-CoA. 2-Oxoadipate + CoA + NAD+ <=> Glutaryl-CoA + CO2 + NADH + H+ (R01933, EC 1.2.1.-). Catalysed by dihydrolipoyl dehydrogenase: 123260378; 2-oxoglutarate dehydrogenase E2 component (dihydrolipoamide succinyltransferase): 123274611; 2-oxoadipate dehydrogenase E1 component: 123262882.
- Pyruvate => Acetyl-CoA. Pyruvate + CoA + NAD+ <=> Acetyl-CoA + CO2 + NADH + H+ (R00209, EC 1.2.1.104). Catalysed by pyruvate dehydrogenase E1 component subunit alpha: 123263819; pyruvate dehydrogenase E1 component subunit beta: Pdhb (123259862); dihydrolipoyl dehydrogenase: 123260378; pyruvate dehydrogenase E2 component (dihydrolipoyllysine-residue acetyltransferase): muc (123261709), 123273975.
- 3-Methyl-2-oxobutanoic acid => 2-Methylpropanoyl-CoA. 3-Methyl-2-oxobutanoic acid + CoA + NAD+ <=> 2-Methylpropanoyl-CoA + CO2 + NADH + H+ (R01210, EC 1.2.1.25). Catalysed by 2-oxoisovalerate dehydrogenase E1 component subunit alpha: BckdhA (123259856); 2-oxoisovalerate dehydrogenase E1 component subunit beta: BckdhB (123270557); dihydrolipoyl dehydrogenase: 123260378; 2-oxoisovalerate dehydrogenase E2 component (dihydrolipoyl transacylase): Dbct (123261908).
- 2-Oxobutanoate <=> (S)-2-Aminobutanoate. (S)-2-Aminobutanoate + 2-Oxoglutarate <=> 2-Oxobutanoate + L-Glutamate (R10991, EC 2.6.1.42). Catalysed by branched-chain amino acid aminotransferase: Bcat.
- 2-Oxobutanoate <=> (S)-2-Aminobutanoate. L-Alanine + 2-Oxobutanoate <=> Pyruvate + (S)-2-Aminobutanoate (R10992, EC 2.6.1.44). Catalysed by alanine-glyoxylate transaminase / (R)-3-amino-2-methylpropionate-pyruvate transaminase: 123258419.
- (S)-3-Methyl-2-oxopentanoic acid => (S)-2-Methylbutanoyl-CoA. (S)-3-Methyl-2-oxopentanoic acid + CoA + NAD+ <=> (S)-2-Methylbutanoyl-CoA + CO2 + NADH + H+ (R03171, EC 1.2.1.25). Catalysed by 2-oxoisovalerate dehydrogenase E1 component subunit alpha: BckdhA; 2-oxoisovalerate dehydrogenase E1 component subunit beta: BckdhB; dihydrolipoyl dehydrogenase: 123260378; 2-oxoisovalerate dehydrogenase E2 component (dihydrolipoyl transacylase): Dbct.
- Oxaloacetate <=> L-Aspartate. L-Aspartate + 2-Oxoglutarate <=> Oxaloacetate + L-Glutamate (R00355, EC 2.6.1.1). Catalysed by aspartate aminotransferase, cytoplasmic: Got1; aspartate aminotransferase, mitochondrial: Got2.
- 4-Methyl-2-oxopentanoate <=> L-Leucine. L-Leucine + 2-Oxoglutarate <=> 4-Methyl-2-oxopentanoate + L-Glutamate (R01090, EC 2.6.1.42). Catalysed by branched-chain amino acid aminotransferase: Bcat.
- 4-Methyl-2-oxopentanoate => 3-Methylbutanoyl-CoA. 4-Methyl-2-oxopentanoate + CoA + NAD+ <=> 3-Methylbutanoyl-CoA + CO2 + NADH + H+ (R01651, EC 1.2.1.25). Catalysed by 2-oxoisovalerate dehydrogenase E1 component subunit alpha: BckdhA; 2-oxoisovalerate dehydrogenase E1 component subunit beta: BckdhB; dihydrolipoyl dehydrogenase: 123260378; 2-oxoisovalerate dehydrogenase E2 component (dihydrolipoyl transacylase): Dbct.
- L-Alanine <=> Pyruvate. L-Alanine + Glyoxylate <=> Pyruvate + Glycine (R00369, EC 2.6.1.44). Catalysed by alanine-glyoxylate transaminase / (R)-3-amino-2-methylpropionate-pyruvate transaminase: 123258419; alanine-glyoxylate transaminase / serine-glyoxylate transaminase / serine-pyruvate transaminase: Agxt (123266265).
- Links 2-Oxo-5-methylthiopentanoic acid and Homomethionine. 2-Oxo-5-methylthiopentanoic acid + L-Amino acid <=> Homomethionine + 2-Oxo acid (R08622, EC 2.6.1.-). Catalysed by branched-chain amino acid aminotransferase: Bcat.
- Links 2-Oxo-6-methylthiohexanoic acid and Dihomomethionine. 2-Oxo-6-methylthiohexanoic acid + L-Amino acid <=> Dihomomethionine + 2-Oxo acid (R08626, EC 2.6.1.-). Catalysed by branched-chain amino acid aminotransferase: Bcat.

Name of this pathway: 2-Oxocarboxylic acid metabolism - Cotesia glomerata
KEGG pathway cglo01210
Class: Pathway map

2-Oxocarboxylic acids, also called 2-oxo acids and alpha-keto acids, are the most elementary set of metabolites that includes pyruvate (2-oxopropanoate), 2-oxobutanoate, oxaloacetate (2-oxosuccinate) and 2-oxoglutarate. This diagram illustrates the architecture of chain extension and modification reaction modules for 2-oxocarboxylic acids. The chain extension module RM001 is a tricarboxylic pathway where acetyl-CoA derived carbon is used to extend the chain length by one. The chain modification modules RM002 (including RM032) and RM033, together with a reductive amination step (RC00006 or RC00036), generate basic and branched-chain amino acids, respectively. The modification module RM030 is used in the biosynthesis of glucosinolates, a class of plant secondary metabolites, for conversion to oxime followed by addition of thio-glucose moiety. Furthermore, the chain extension from 2-oxoadipate to 2-oxosuberate is followed by coenzyme B biosynthesis in methonogenic archaea.

Modules complete in this genome:
- Citrate cycle, first carbon oxidation, oxaloacetate => 2-oxoglutarate (M00010)
- Citrate cycle, second carbon oxidation, 2-oxoglutarate => oxaloacetate (M00011)
- Pyruvate oxidation, pyruvate => acetyl-CoA (M00307)

Related pathways:
- Citrate cycle (TCA cycle); Arginine biosynthesis; Alanine, aspartate and glutamate metabolism; Glycine, serine and threonine metabolism; Cysteine and methionine metabolism; Valine, leucine and isoleucine biosynthesis; Lysine degradation; Pyruvate metabolism; Propanoate metabolism
